A KEGG organism pathway
Organism: Kushneria konosiri (Prokaryotes > Bacteria > other Gammaproteobacteria > Kushneria)
Genes are placed on KEGG's reference pathway by orthology. The organism may not use every step.

[Reaction sequence 1]
1. Nitrate => Nitrite. Nitrite + Acceptor + H2O <=> Nitrate + Reduced acceptor (R00798, EC 1.7.99.-). Catalysed by assimilatory nitrate reductase catalytic subunit: B9G99_07870.
2. Nitrite => Ammonia. Ammonia + 3 NAD+ + 2 H2O <=> Nitrite + 3 NADH + 3 H+ (R00787, EC 1.7.1.15, 1.7.1.4). Catalysed by nitrite reductase (NADH) large subunit: B9G99_07855; nitrite reductase (NADH) small subunit: B9G99_07850; nitrite reductase [NAD(P)H] large subunit: B9G99_07860. Alternatively: Ammonia + 3 NADP+ + 2 H2O <=> Nitrite + 3 NADPH + 3 H+ (R00789, EC 1.7.1.4). Catalysed by nitrite reductase [NAD(P)H] large subunit: B9G99_07860.

Name of this pathway: Nitrogen cycle - Kushneria konosiri
KEGG pathway kus01310
Class: Pathway map
